Gut microbiome atlas model msp_0082c: Arginine and proline metabolism
Organism: Providencia rettgeri 2 (metagenomic species pangenome msp_0082c)
23 reactions.
The model file names no subsystems; reactions are grouped by the subsystem or pathway that their identifiers have in BiGG, VMH, KEGG or MetaCyc, so a group may be only a fragment of its pathway.

1. L-Arginine amidinohydrolase, EC 3.5.3.1
   H2O + L-Arginine → Ornithine + Urea  (cytosol)

2. L-Ornithine carboxy-lyase, EC 4.1.1.17
   Ornithine + H+ → CO2 + Putrescine  (cytosol)

3. Acetyl-CoA:alkane-alpha,omega-diamine N-acetyltransferase, EC 2.3.1.57
   Acetyl-CoA + Putrescine → CoA + H+ + N-Acetylputrescine  (cytosol)

4. putrescine:2-oxoglutarate aminotransferase, EC 2.6.1.29, 2.6.1.82
   2-Oxoglutarate + Putrescine ⇌ L-Glutamate + 4-Aminobutanal  (cytosol)

5. ATP:L-glutamate 5-phosphotransferase, EC 2.7.2.11
   ATP + L-Glutamate + H+ ⇌ ADP + L-Glutamyl 5-phosphate  (cytosol)

6. L-Glutamate-5-semialdehyde:NADP+ 5-oxidoreductase (phosphorylationg), EC 1.2.1.41
   NADP + Phosphate + L-Glutamate5-semialdehyde ⇌ NADPH + L-Glutamyl 5-phosphate  (cytosol)

7. Acetyl-CoA:L-glutamate N-acetyltransferase, EC 2.3.1.1
   Acetyl-CoA + L-Glutamate → CoA + H+ + N-Acetyl-L-glutamate  (cytosol)

8. N2-Acetyl-L-ornithine:L-glutamate N-acetyltransferase, EC 2.3.1.35
   L-Glutamate + N-Acetylornithine ⇌ Ornithine + N-Acetyl-L-glutamate  (cytosol)

9. L-Ornithine ammonia-lyase(cyclizing), EC 4.3.1.12
   Ornithine → NH3 + H+ + L-Proline  (cytosol)

10. L-Proline:NAD+ 5-oxidoreductase, EC 1.5.1.2
   NAD + L-Proline ⇌ NADH + H+ + 1-Pyrroline-5-carboxylate  (cytosol)

11. L-Proline:NADP+ 5-oxidoreductase, EC 1.5.1.2
   NADP + L-Proline ⇌ NADPH + H+ + 1-Pyrroline-5-carboxylate  (cytosol)

12. Carbamoyl-phosphate:L-ornithine carbamoyltransferase, EC 2.1.3.3
   Ornithine + Carbamoylphosphate → Phosphate + 2 H+ + Citrulline  (cytosol)

13. 4-aminobutanal:NAD+ 1-oxidoreductase, EC 1.2.1.19, 1.2.1.3
   H2O + NAD + 4-Aminobutanal → NADH + 2 H+ + GABA  (cytosol)

14. L-Histidine:4-aminobutanoate ligase (AMP-forming), EC 6.3.2.11
   ATP + L-Histidine + GABA → PPi + AMP + Homocarnosine  (cytosol)

15. L-Arginine carboxy-lyase, EC 4.1.1.19
   L-Arginine + H+ → CO2 + Agmatine  (cytosol)

16. Agmatine amidinohydrolase, EC 3.5.3.11
   H2O + Agmatine → Urea + Putrescine  (cytosol)

17. Agmatine iminohydrolase, EC 3.5.3.12
   H2O + Agmatine → NH3 + N-Carbamoylputrescine  (cytosol)

18. N-Carbamoylputrescine amidohydrolase, EC 3.5.1.53
   H2O + 2 H+ + N-Carbamoylputrescine → CO2 + NH3 + Putrescine  (cytosol)

19. N2-Acetyl-L-ornithine amidohydrolase, EC 3.5.1.14, 3.5.1.16
   H2O + N-Acetylornithine → Acetate + Ornithine  (cytosol)

20. 4-Guanidinobutanamide amidohydrolase, EC 3.5.1.4
   H2O + 4-Guanidinobutanamide → NH3 + 4-Guanidinobutanoate  (cytosol)

21. N-Methylimidazolidine-2,4-dione amidohydrolase (ATP-hydrolysing), EC 3.5.2.14
   2 H2O + ATP + N-Methylhydantoin → ADP + Phosphate + 2 H+ + N-Carbamoylsarcosine  (cytosol)

22. trans-4-Hydroxy-L-proline:NAD+ 5-oxidoreductase, EC 1.5.1.2, 1.5.1.12
   NAD + trans-4-Hydroxy-L-proline ⇌ NADH + H+ + 3-Hydroxy-L-1-pyrroline-5-carboxylate  (cytosol)

23. trans-4-Hydroxy-L-proline:NADP+ 5-oxidoreductase, EC 1.5.1.2, 1.5.1.12
   NADP + trans-4-Hydroxy-L-proline ⇌ NADPH + H+ + 3-Hydroxy-L-1-pyrroline-5-carboxylate  (cytosol)